Alanine, aspartate and glutamate metabolism in Megamonas hypermegale
Subsystem of 158847.0 (lanl/friendlyNets), a genome-scale metabolic model of Megamonas hypermegale. It holds 11 reactions and 17 genes.
The model file names no subsystems; reactions are grouped by the subsystem or pathway that their identifiers have in BiGG, VMH, KEGG or MetaCyc, so a group may be only a fragment of its pathway.

reaction | equation | compartment | EC | gene rule | PMID
Carbon-dioxide:ammonia ligase (ADP-forming,carbamate-phosphorylating) | H2O + 2 ATP + CO2 + NH3 → Carbamoylphosphate + 2 ADP + Phosphate + 3 H+ | cytosol | 6.3.4.16, 6.3.4.16- | SNU99723.1 | -
L-Alanine:NAD+ oxidoreductase (deaminating) | H2O + NAD + L-Alanine ⇌ NADH + NH3 + Pyruvate + H+ | cytosol | 1.4.1.1 | SNV03661.1 | -
L-Asparagine amidohydrolase | L-Asparagine + H2O → NH3 + L-Aspartate | cytosol | 3.5.1.1, 3.5.1.38 | SNV04877.1 | -
L-Aspartate:2-oxoglutarate aminotransferase | 2-Oxoglutarate + L-Aspartate ⇌ L-Glutamate + Oxaloacetate | cytosol | 2.6.1.1 | SNV00060.1 or SNU99854.1 or SNV00060.1 or SNV05043.1 or SNU99854.1 or SNV03396.1 | -
L-glutamine:D-fructose-6-phosphate isomerase (deaminating) | L-Glutamine + D-fructose-6-phosphate ⇌ L-Glutamate + D-Glucosamine phosphate | cytosol | 2.6.1.16 | SNU95857.1 | -
L-Glutamate:ammonia ligase (ADP-forming) | ATP + NH3 + L-Glutamate → ADP + Phosphate + L-Glutamine + H+ | cytosol | 6.3.1.2 | SNU98159.1 | -
L-Glutamine amidohydrolase | H2O + L-Glutamine → NH3 + L-Glutamate | cytosol | 3.5.1.2, 3.5.1.38, 6.3.5.4 | SNU94969.1 or SNU94966.1 or SNU95178.1 | -
L-Glutamate:NADP+ oxidoreductase (deaminating) | H2O + NADP + L-Glutamate ⇌ NADPH + NH3 + 2-Oxoglutarate + H+ | cytosol | 1.4.1.3, 1.4.1.4 | SNV03578.1 or SNV03587.1 or SNU96272.1 | -
L-Glutamate:NADP+ oxidoreductase (transaminating) | NADP + 2 L-Glutamate ⇌ NADPH + 2-Oxoglutarate + L-Glutamine + H+ | cytosol | 1.4.1.13 | SNV03578.1 and SNV03587.1 | -
L-Citrulline:L-aspartate ligase (AMP-forming) | Citrulline + ATP + L-Aspartate → PPi + AMP + 2 H+ + L-Argininosuccinate | cytosol | 6.3.4.5 | SNV02022.1 | -
2-(Nomega-L-arginino)succinate arginine-lyase (fumarate-forming) | L-Argininosuccinate ⇌ L-Arginine + Fumarate | cytosol | 4.3.2.1 | SNV02029.1 | -

Genes: SNV02029.1, SNU95857.1, SNU98159.1, SNU99723.1, SNU94969.1, SNU94966.1, SNU95178.1, SNV03578.1, SNV03587.1, SNU96272.1, SNV03661.1, SNV00060.1, SNU99854.1, SNV05043.1, SNV03396.1, SNV02022.1, SNV04877.1